One subsystem of 434924.5 (emmamglass/Bacterial_Pathogens_GENRE_Database), a genome-scale metabolic model of Coxiella burnetii CbuK_Q154: 69 reactions and 80 genes.
The model file names no subsystems; reactions are grouped by the subsystem or pathway that their identifiers have in BiGG, VMH, KEGG or MetaCyc, so a group may be only a fragment of its pathway.
The model names genes by KEGG entries, such as cst:CLOST_0588. These are probably homologs, not this organism's own genes.

reaction | equation | compartment | EC | gene rule | PMID
XTP pyrophosphohydrolase | XTP + H2O → XMP + PPi + 2 H+ | cytosol | 3.6.1.-, 3.6.1.19, 3.6.1.66 | cst:CLOST_0588 or cbu:CBU_0043 | -
IMP dehydrogenase | H2O + NAD + IMP ⇌ NADH + H+ + XMP | cytosol | 1.1.1.205 | cbd:CBUD_1431 or cure:CUREO_0301 | -
Gmp Synthetase | ATP + NH3 + XMP → PPi + AMP + 3 H+ + GMP | cytosol | 6.3.4.1, 6.3.5.2 | cbc:CbuK_1205 or cbc:CbuK_0639 | -
Guanosine 3',5'-Cyclic Phosphate 5'-Nucleotidohydrolase, Nucleus | H2O + cGMP ⇌ H+ + GMP | cytosol | 3.1.4.17, 3.1.4.35 | cbd:CBUD_1625 | -
Guanylate Kinase | ATP + H+ + GMP ⇌ ADP + GDP | cytosol | 2.7.4.8 | cbu:CBU_0301 | -
5'-AMP nucleotidase | H2O + GMP ⇌ Guanosine + Phosphate | cytosol | 3.1.3.5 | cbu:CBU_1671 or bana:BARAN1_0251 or cbd:CBUD_1318 | -
GMP synthase | H2O + ATP + L-Glutamine + XMP → PPi + AMP + L-Glutamate + 3 H+ + GMP | cytosol | 6.3.5.2 | cbc:CbuK_1205 or cbc:CbuK_0639 | -
Xanthosine 5'-Phosphate Phosphohydrolase | H2O + XMP → Xanthosine + Phosphate | cytosol | 3.1.3.5 | cbu:CBU_1671 or bana:BARAN1_0251 or cbd:CBUD_1318 | -
GTP diphosphohydrolase (diphosphate-forming) | GTP + H2O → GMP + PPi + 2 H+ | cytosol | 3.6.1.19, 3.6.1.8 | cst:CLOST_0588 or cbu:CBU_0043 | -
Deoxyadenosine 5'-Triphosphate:Dna Deoxynucleotidyltransferase (Dna-Directed) | PPi → dATP | cytosol | 2.7.7.7 | cbc:CbuK_1201 or ere:EUBREC_1764 or cbu:CBU_0002 or cbc:CbuK_1281 or cbc:CbuK_1600 or rbar:AWN76_007105 or cbc:CbuK_0088 or mesp:C1M53_11155 or sti:Sthe_0940 or agv:OJF2_24700 or cbc:CbuK_1358 or rix:RO1_01330 or dal:Dalk_1998 or cbs:COXBURSA331_A0426 or arb:A9P82_01845 | -
Dadp Phosphotransferase | ATP + dADP ⇌ ADP + dATP | cytosol | 2.7.4.6 | cbc:CbuK_1117 | -
dATP:pyruvate 2-O-phosphotransferase | Phosphoenolpyruvate + H+ + dADP ⇌ Pyruvate + dATP | cytosol | 2.7.1.40 | cbc:CbuK_0075 | -
GTP:pyruvate 2-O-phosphotransferase | GDP + Phosphoenolpyruvate + H+ ⇌ Pyruvate + GTP | cytosol | 2.7.1.40 | cbc:CbuK_0075 | -
dATP:pyruvate O2-phosphotransferase | Phosphoenolpyruvate + H+ + dGDP ⇌ Pyruvate + dGTP | cytosol | 2.7.1.40 | cbc:CbuK_0075 | -
2'-Deoxyguanosine 5'-triphosphate diphosphohydrolase | dGTP + H2O → dGMP + PPi + 2 H+ | cytosol | 3.6.1.-, 3.6.1.19 | cst:CLOST_0588 or cbu:CBU_0043 | -
Dgmp Phosphotransferase | ATP + H+ + dGMP ⇌ ADP + dGDP | cytosol | 2.7.4.12, 2.7.4.8 | cbu:CBU_0301 | -
2'-Deoxyguanosine 5'-diphosphate:oxidized-thioredoxin | GDP + trdrd ⇌ dGDP + H2O + trdox | cytosol | 1.17.4.1 | cbd:CBUD_0436 or cbc:CbuK_1781 | -
Dgdp Phosphotransferase | ATP + dGDP ⇌ ADP + dGTP | cytosol | 2.7.4.6 | cbc:CbuK_1117 | -
2'-Deoxyadenosine 5'-diphosphate:oxidized-thioredoxin | ADP + trdrd ⇌ dADP + H2O + trdox | cytosol | 1.17.4.1 | cbd:CBUD_0436 or cbc:CbuK_1781 | -
Atp:Damp Phosphotransferase | ATP + H+ + dAMP ⇌ ADP + dADP | cytosol | 2.7.4.11, 2.7.4.3 | cbu:CBU_0454 | -
2'-Deoxyguanosine 5'-monophosphate phosphohydrolase | H2O + dGMP → Deoxyguanosine + Phosphate | cytosol | 3.1.3.5 | cbu:CBU_1671 or bana:BARAN1_0251 or cbd:CBUD_1318 | -
Deoxyguanosine 5'-Triphosphate:Dna Deoxynucleotidyltransferase (Dna-Directed) | PPi → dGTP | cytosol | 2.7.7.7 | cbc:CbuK_1201 or ere:EUBREC_1764 or cbu:CBU_0002 or cbc:CbuK_1281 or cbc:CbuK_1600 or rbar:AWN76_007105 or cbc:CbuK_0088 or mesp:C1M53_11155 or sti:Sthe_0940 or agv:OJF2_24700 or cbc:CbuK_1358 or rix:RO1_01330 or dal:Dalk_1998 or cbs:COXBURSA331_A0426 or arb:A9P82_01845 | -
Sulfate Adenylyltransferase | APS + PPi → Sulfate + ATP | cytosol | 2.7.7.4 | asui:ASUIS_2602 or pmob:HG718_01310 or pga:PGA1_c24800 or rpe:RPE_1761 or rpd:RPD_1153 or nio:NITINOP_1277 or cbc:CbuK_1554 or sno:Snov_3279 | -
Adenylylsulfate Kinase | ATP + APS ⇌ 3-phosphoadenylylsulfate + ADP + H+ | cytosol | 2.7.1.25 | pmob:HG718_01310 or rpe:RPE_1761 or rpd:RPD_1153 or nio:NITINOP_1277 or sno:Snov_3279 | -
Adenylate Cyclase, Nucleus | ATP → PPi + H+ + cAMP | cytosol | 4.6.1.1 | bof:FQV39_14950 or rhz:RHPLAN_22740 or lfs:HFV01_24045 or fri:FraEuI1c_6737 or rhl:LPU83_pLPU83d0820 or ppsc:EHS13_16355 or cbc:CbuK_0934 | -
Adenosine 3',5'-Phosphate 5'-Nucleotidohydrolase, Nucleus | cAMP + H2O → AMP + H+ | cytosol | 3.1.4.17, 3.1.4.53 | cbc:CbuK_A0035 or cbd:CBUD_1625 | -
Guanylate Cyclase, Nucleus | GTP → cGMP + PPi + H+ | cytosol | 4.6.1.1, 4.6.1.2 | bof:FQV39_14950 or rhz:RHPLAN_22740 or lfs:HFV01_24045 or fri:FraEuI1c_6737 or rhl:LPU83_pLPU83d0820 or ppsc:EHS13_16355 or cbc:CbuK_0934 | -
Glutamine Ribosylpyrophosphate 5-Phosphate Amidotransferase | PRPP + H2O + L-Glutamine → 5-Phosphoribosylamine + PPi + L-Glutamate + H+ | cytosol | 2.4.2.14 | tsa:AciPR4_3811 or cbc:CbuK_0762 | -
Phosphoribosylglycinamide Synthetase | ATP + Glycine + 5-Phosphoribosylamine → GAR + ADP + Phosphate + H+ | cytosol | 6.3.4.13 | cbc:CbuK_0524 | -
Phosphoribosylglycinamide Formyltransferase | 10-Formyltetrahydrofolate + GAR ⇌ H+ + Tetrahydrofolate + N-Formyl-GAR | cytosol | 2.1.2.2 | cbu:CBU_1737 | -
10-Formyltetrahydrofolate:5'-phosphoribosyl-5-amino-4- | 10-Formyltetrahydrofolate + AICAR ⇌ FAICAR + Tetrahydrofolate | cytosol | 2.1.2.3 | cbc:CbuK_0532 | -
IMP 1,2-hydrolase (decyclizing) | FAICAR → H2O + IMP | cytosol | 2.1.2.3, 3.5.4.10 | cbc:CbuK_0532 | -
5'-AMP nucleotidase | H2O + IMP ⇌ Inosine + Phosphate | cytosol | 3.1.3.5, 3.1.3.99 | cbu:CBU_1671 or bana:BARAN1_0251 or cbd:CBUD_1318 | -
ADENYLOSUCCINATE-SYNTHASE-RXN | GTP + L-Aspartate + IMP → Phosphate + GDP + 2 H+ + Adenylosuccinate | cytosol | 6.3.4.4 | cbg:CbuG_1009 | -
6-N-(1,2-dicarboxyethyl)AMP AMP-lyase | Adenylosuccinate ⇌ AMP + Fumarate | cytosol | 4.3.2.2 | cbd:CBUD_0889 | -
6-N-(1,2-Dicarboxyethyl)Amp Amp-Lyase | SAICAR ⇌ Fumarate + AICAR | cytosol | 4.3.2.2 | cbd:CBUD_0889 | -
Phosphoribosylformylglycinamidine Synthase | N-Formyl-GAR + H2O + ATP + L-Glutamine → ADP + Phosphate + L-Glutamate + H+ + 5'-Phosphoribosylformylglycinamidine | cytosol | 6.3.5.3 | cbc:CbuK_1624 or hco:LOKO_01542 | -
Phosphoribosylformylglycinamidine Cyclo-Ligase | 5'-Phosphoribosylformylglycinamidine + ATP ⇌ AIR + ADP + Phosphate + H+ | cytosol | 6.3.3.1 | cbc:CbuK_0271 | -
Diphosphate 5-Phospho-Alpha-D-Ribosyltransferase | PRPP + Guanine → PPi + H+ + GMP | cytosol | 2.4.2.22, 2.4.2.7, 2.4.2.8 | syf:Synpcc7942_2454 or cbc:CbuK_0938 or pko:PKOR_02320 | -
1-(5'-Phosphoribosyl)-5-Amino-4-Imidazolecarboxamide:Pyrophosphate Phosphoribosyltransferase | 5-Amino-4-imidazolecarboxyamide + PRPP → AICAR + PPi + H+ | cytosol | 2.4.2.7 | syf:Synpcc7942_2454 | -
APS:ATP adenylyltransferase | ATP + APS → AppppA + Sulfate + H+ | cytosol | 2.7.7.53 | pho:PH1001 | -
Bis(5'-Nucleosyl)-Tetraphosphatase (Symmetrical) | H2O + AppppA ⇌ 2 ADP | cytosol | 3.6.1.41 | dia:Dtpsy_1064 or cbc:CbuK_2037 | -
ADP:ATP adenylyltransferase | ATP + ADP → Phosphate + H+ + AppppA | cytosol | 2.7.7.53 | pho:PH1001 | -
3.6.4.9-RXN | H2O + ATP → ADP + Phosphate + H+ | cytosol | 3.6.1.15, 3.6.1.3, 3.6.1.5 | cbd:CBUD_0477 | -
Guanine Deaminase | H2O + H+ + Guanine → XAN + NH3 | cytosol | 3.5.4.3 | mcj:MCON_1091 or cbs:COXBURSA331_A0523 | -
Xmp:Pyrophosphate Phosphoribosyltransferase | PRPP + XAN → PPi + H+ + XMP | cytosol | 2.4.2.22, 2.4.2.8 | cbc:CbuK_0938 or pko:PKOR_02320 | -
Xanthosine:Orthophosphate Ribosyltransferase | XAN + Ribose 1-phosphate → Phosphate + Xanthosine | cytosol | 2.4.2.-, 2.4.2.1 | cbc:CbuK_0204 | -
Hypoxanthine Phosphoribosyltransferase | HYXN + PRPP → PPi + H+ + IMP | cytosol | 2.4.2.8 | cbc:CbuK_0938 or pko:PKOR_02320 | -
Gtp Diphosphokinase | ATP + GTP ⇌ AMP + 2 H+ + Guanosine 5'-triphosphate,3'-diphosphate | cytosol | 2.7.6.5 | cbc:CbuK_1234 or cbc:CbuK_0500 | -
Guanosine-5'-Triphosphate,3'-Diphosphate Pyrophosphatase | Guanosine 5'-triphosphate,3'-diphosphate + H2O → Guanosine 3',5'-bis(diphosphate) + Phosphate + H+ | cytosol | 3.6.1.11, 3.6.1.40 | cthi:THC_1650 or tid:Thein_0147 | -
Guanosine-3',5'-bis(diphosphate) 3'-pyrophosphohydrolase | H2O + Guanosine 3',5'-bis(diphosphate) → PPi + GDP | cytosol | 3.1.7.2 | cbc:CbuK_0500 | -
AMP polynucleotidylexotransferase | PPi → ATP | cytosol | 2.7.7.19, 2.7.7.48, 2.7.7.6 | cbc:CbuK_0425 or cbu:CBU_0263 or cbu:CBU_0302 or mok:Metok_0226 or cbc:CbuK_0424 | -
Gtp:Rna Guanylyltransferase (Dna-Directed) | PPi → GTP | cytosol | 2.7.7.48, 2.7.7.6 | cbc:CbuK_0425 or cbu:CBU_0263 or cbu:CBU_0302 or mok:Metok_0226 or cbc:CbuK_0424 | -
ATP:IDP phosphotransferase | ATP + IDP ⇌ ADP + ITP | cytosol | 2.7.4.6 | cbc:CbuK_1117 | -
Inosine 5'-triphosphate pyrophosphohydrolase | ITP + H2O → IMP + PPi + 2 H+ | cytosol | 3.6.1.-, 3.6.1.19, 3.6.1.8 | cst:CLOST_0588 or cbu:CBU_0043 | -
ATP:ADP phosphatransferase | → | several | - | cbc:CbuK_1117 | - Closed in the default model.
Gdp Phosphotransferase | ATP + GDP ⇌ ADP + GTP | cytosol | 2.7.4.6 | cbc:CbuK_1117 | -
Atp:Didp Phosphotransferase | dIDP + ATP ⇌ dITP + ADP | cytosol | 2.7.4.6 | cbc:CbuK_1117 | -
2'-Deoxyinosine-5'-triphosphate pyrophosphohydrolase | H2O + dITP → dIMP + PPi + 2 H+ | cytosol | 3.6.1.-, 3.6.1.19 | cst:CLOST_0588 or cbu:CBU_0043 | -
Polyribonucleotide:Phosphate Guanylyltransferase | Phosphate → GDP | cytosol | 2.7.7.8 | cbc:CbuK_0720 | -
Polyribonucleotide:Phosphate Adenylyltransferase | Phosphate → ADP | cytosol | 2.7.7.8 | cbc:CbuK_0720 | -
Phosphoribosylaminoimidazole-Succinocarboxamide Synthetase | 5'-Phosphoribosyl-4-carboxy-5-aminoimidazole + ATP + L-Aspartate → SAICAR + ADP + Phosphate + 2 H+ | cytosol | 6.3.2.6 | cbc:CbuK_1080 | -
5'-Nucleotidase | H2O + AMP → Phosphate + Adenosine | cytosol | 3.1.3.5 | cbu:CBU_1671 or bana:BARAN1_0251 or cbd:CBUD_1318 | -
Adenosine:Phosphate Alpha-D-Ribosyltransferase | Phosphate + Adenosine ⇌ Adenine + Ribose 1-phosphate | cytosol | 2.4.2.1 | - | -
ADENPRIBOSYLTRAN-RXN | Adenine + PRPP → PPi + AMP + H+ | cytosol | 2.4.2.7, 2.4.2.8 | syf:Synpcc7942_2454 or cbc:CbuK_0938 or pko:PKOR_02320 | -
2'-Deoxyadenosine 5'-monophosphate phosphohydrolase | dAMP + H2O → Deoxyadenosine + Phosphate | cytosol | 3.1.3.5 | cbu:CBU_1671 or bana:BARAN1_0251 or cbd:CBUD_1318 | -
Adenylokinase | ATP + AMP + H+ ⇌ 2 ADP | cytosol | 2.7.4.3 | cbu:CBU_0454 | -
Adp-Ribose Pyrophosphatase | ADPribose + H2O → AMP + 2 H+ + ribose-5-phosphate | cytosol | 3.6.1.-, 3.6.1.13, 3.6.1.21 | cbd:CBUD_1467 | -
5-carboxyamino-1-(5-phospho-D-ribosyl)imidazole carboxymutase | 5'-Phosphoribosyl-4-carboxy-5-aminoimidazole → 5-phosphoribosyl-5-carboxyaminoimidazole + H+ | cytosol | 5.4.99.18 | cbu:CBU_2002 | -

Subsystem: Purine metabolism